# Cardiolipin Biosynthesis CL(i-13:0/a-13:0/i-24:0/i-15:0)[rac] (SMP0358092)

Organism: Homo sapiens
Category: Metabolite Pathway / Metabolic

## Description
Cardiolipin (CL) is an important component of the inner mitochondrial membrane where it constitutes about 20% of the total lipid composition. It is essential for the optimal function of numerous enzymes that are involved in mitochondrial energy metabolism (Wikipedia). Cardiolipin biosynthesis occurs mainly in the mitochondria, but there also exists an alternative synthesis route for CDP-diacylglycerol that takes place in the endoplasmic reticulum. This second route may supplement this pathway. All membrane-localized enzymes are coloured dark green in the image. First, dihydroxyacetone phosphate (or glycerone phosphate) from glycolysis is used by the cytosolic enzyme glycerol-3-phosphate dehydrogenase [NAD(+)] to synthesize sn-glycerol 3-phosphate. Second, the mitochondrial outer membrane enzyme glycerol-3-phosphate acyltransferase esterifies an acyl-group to the sn-1 position of sn-glycerol 3-phosphate to form 1-acyl-sn-glycerol 3-phosphate (lysophosphatidic acid or LPA). Third, the enzyme 1-acyl-sn-glycerol-3-phosphate acyltransferase converts LPA into phosphatidic acid (PA or 1,2-diacyl-sn-glycerol 3-phosphate) by esterifying an acyl-group to the sn-2 position of the glycerol backbone. PA is then transferred to the inner mitochondrial membrane to continue cardiolipin synthesis. Fourth, magnesium-dependent phosphatidate cytidylyltransferase catalyzes the conversion of PA into CDP-diacylglycerol. Fifth, CDP-diacylglycerol--glycerol-3-phosphate 3-phosphatidyltransferase synthesizes phosphatidylglycerophosphate (PGP). Sixth, phosphatidylglycerophosphatase and protein-tyrosine phosphatase dephosphorylates PGP to form phosphatidylglycerol (PG). Last, cardiolipin synthase catalyzes the synthesis of cardiolipin by transferring a phosphatidyl group from a second CDP-diacylglycerol to PG. It requires a divalent metal cation cofactor.

## Reactions among these elements
1. Dihydroxyacetone phosphate + NADH => Glycerol 3-phosphate + NAD; catalysed by Glycerol-3-phosphate dehydrogenase [NAD(+)], cytoplasmic (GPD1)
2. Isotridecanoyl-CoA + Glycerol 3-phosphate => Coenzyme A + LysoPA(i-13:0/0:0); catalysed by Glycerol-3-phosphate acyltransferase (GPAM)
3. LysoPA(i-13:0/0:0) + Anteisotridecanoyl-CoA => PA(i-13:0/a-13:0) + Coenzyme A; catalysed by 1-Acyl-sn-glycerol-3-phosphate acyltransferase epsilon (AGPAT5)
4. Cytidine triphosphate + PA(i-13:0/a-13:0) => Pyrophosphate + CDP-DG(i-13:0/a-13:0); catalysed by Phosphatidate cytidylyltransferase 2 (CDS2)
5. CDP-DG(i-13:0/a-13:0) + Glycerol 3-phosphate => PGP(i-13:0/a-13:0) + Cytidine monophosphate; catalysed by CDP-diacylglycerol--glycerol-3-phosphate 3-phosphatidyltransferase, mitochondrial (PGS1)

## Proteins
Glycerol-3-phosphate dehydrogenase [NAD(+)], cytoplasmic (GPD1, P21695); 1-Acyl-sn-glycerol-3-phosphate acyltransferase epsilon (AGPAT5, Q9NUQ2); Phosphatidate cytidylyltransferase 2 (CDS2, O95674); CDP-diacylglycerol--glycerol-3-phosphate 3-phosphatidyltransferase, mitochondrial (PGS1, Q32NB8); Phosphatidylglycerophosphatase and protein-tyrosine phosphatase 1 (PTPMT1, Q8WUK0); Cardiolipin synthase (CRLS1, Q9UJA2); Glycerol-3-phosphate acyltransferase

## Genes in the diagram
GPAM

## Metabolites
Anteisotridecanoyl-CoA; CDP-DG(i-13:0/a-13:0); CDP-DG(i-24:0/i-15:0); Coenzyme A; Cytidine monophosphate; Cytidine triphosphate; Dihydroxyacetone phosphate; Glycerol 3-phosphate; Hydrogen Ion; Isotridecanoyl-CoA; LysoPA(i-13:0/0:0); NAD; NADH; PA(i-13:0/a-13:0); PG(16:0/16:0); PGP(i-13:0/a-13:0); Phosphate; Pyrophosphate; Water

## References
PMID 16678169, PMID 21173190, PMID 22409430, PMID 16460752, PMID 24549054, PMID 7772607, PMID 14702039, PMID 17974005